One subsystem of 360106.6 (emmamglass/PATHGENN), a genome-scale metabolic model of Campylobacter fetus subsp. fetus 82-40: 5 reactions and 7 genes.
The model file names no subsystems; reactions are grouped by the subsystem or pathway that their identifiers have in BiGG, VMH, KEGG or MetaCyc, so a group may be only a fragment of its pathway.
The model names genes by KEGG entries, such as cff:CFF8240_0179. These are probably homologs, not this organism's own genes.

1. 3'-Phospho-5'-Adenylyl Sulfate 3'-Phosphohydrolase, EC 3.1.3.7
   H2O + 3-phosphoadenylylsulfate → Phosphate + APS  (cytosol)
   Genes: cff:CFF8240_0179 or falb:HYN59_10845

2. dimethyl sulfide:menaquinone oxidoreductase, EC 1.8.5.3
   Methyl sulfide + H2O + mql7 ⇌ DMSO + Menaquinol  (cytosol)
   Genes: loki:Lokiarch_16140

3. alkanesulfonate, reduced-FMN:oxygen oxidoreductase, EC 1.14.14.5
   Alkanesulfonate + O2 + FMNH2 ⇌ RCHO + H2O + FMN + Sulfite  (cytosol)
   Genes: pam:PANA_1376 or arh:AHiyo8_35660

4. Sulfite Reductase (Ferredoxin), EC 1.8.7.1
   Sulfite + 6 H+ + 6 Reducedferredoxin ⇌ 3 H2O + H2S + 6 Oxidizedferredoxin  (cytosol)
   Genes: ppn:Palpr_1617

5. hydrogen-sulfide:flavocytochrome c oxidoreductase, EC 1.8.2.3
   H2S + 2 Cytochrome c3+ ⇌ S + H+ + 2 Cytochrome c2+  (cytosol)
   Genes: bprc:D521_0590

Subsystem: Sulfur metabolism